model_modified (SysBioChalmers/EnzymeConstrained_humanModels): Nucleotide metabolism
Organism: Homo sapiens
109 reactions and 142 genes.

1. HMR_3965, EC 3.6.1.23
   dUDP + H2O -> dUMP + H+ + Pi  (cytosol)
   Genes: DUT

2. HMR_3968, EC 2.7.4.9
   ADP + dUDP <-> ATP + dUMP  (cytosol)
   Genes: DTYMK

3. Nucleoside-Triphosphate Diphosphatase (HMR_3966), EC 3.6.1.19
   ATP + H2O -> AMP + H+ + PPi  (mitochondria)
   Genes: ITPA

4. HMR_3967, EC 2.7.4.14
   CDP + GDP <-> CMP + GTP  (cytosol)
   Genes: CMPK1

5. HMR_3999, EC 3.6.1.5
   ADP + H2O -> AMP + H+ + Pi  (extracellular)
   Genes: ENTPD1 or ENTPD8
   Evidence: PMID 11278936

6. HMR_4024, EC 2.7.4.14, 2.7.4.25
   ADP + CDP <-> ATP + CMP  (cytosol)
   Genes: CMPK1
   Evidence: PMID 10462544, 11912132, 132087, 7581800, 8867780

7. HMR_4026, EC 2.7.4.14
   ADP + CDP <-> ATP + CMP  (mitochondria)
   Genes: CMPK2
   Evidence: PMID 10462544, 11912132, 132087, 7581800, 8867780

8. HMR_4054, EC 2.7.1.21
   ATP + thymidine -> ADP + dTMP + H+  (cytosol)
   Genes: TK1
   Evidence: PMID 1063125, 14519855, 3457791

9. HMR_4061, EC 3.6.1.39, 3.6.1.5
   H2O + UTP -> H+ + Pi + UDP  (extracellular)
   Genes: ENTPD1 or ENTPD8
   Evidence: PMID 15652174, 16752921, 17095758

10. HMR_4083
   adenosine + ATP -> ADP + AMP + H+  (mitochondria)
   Genes: ADK or DCK

11. HMR_4136, EC 3.6.5.1, 3.6.5.2, 3.6.5.3, 3.6.5.4, 3.6.5.5, 3.6.5.6
   GTP + H2O -> GDP + H+ + Pi  (extracellular)
   Genes: ENTPD2 or DNM2 or DNM1L or EEF1A2 or DNM1 or ENTPD1 or EFL1 or EEF1A1 or GFM2 or EEF2 or GFM1 or CANT1 or TUFM or ENTPD5 or ENTPD8 or ENTPD4 or ENTPD6
   Evidence: PMID 15652174, 16752921, 17095758

12. HMR_4180, EC 2.7.1.48
   ATP + cytidine -> ADP + CMP + H+  (cytosol)
   Genes: UCK1 or UCK2 or UCKL1
   Evidence: PMID 132087, 64250

13. HMR_4185, EC 2.7.7.4
   ATP + H+ + sulfate -> adenylyl sulfate + PPi  (cytosol)
   Genes: PAPSS1
   Evidence: PMID 10679223

14. HMR_4186, EC 2.7.1.25
   adenylyl sulfate + ATP -> ADP + H+ + PAPS  (cytosol)
   Genes: PAPSS1
   Evidence: PMID 10679223, 11931637

15. HMR_4342, EC 3.6.1.5, 3.6.1.6
   H2O + IDP -> H+ + IMP + Pi  (extracellular)
   Genes: ENTPD2 or ENTPD1 or CANT1 or ENTPD5 or ENTPD8 or ENTPD4 or ENTPD6
   Evidence: PMID 15652174, 16752921, 17095758

16. HMR_4483, EC 2.7.1.21
   ATP + thymidine -> ADP + dTMP + H+  (mitochondria)
   Genes: TK2
   Evidence: PMID 1063125, 14519855, 3457791

17. HMR_4516, EC 3.6.1.12
   dCDP + H2O -> dCMP + H+ + Pi  (cytosol)
   Genes: DCTPP1
   Evidence: PMID 6121703

18. HMR_4507, EC 3.5.4.12
   dCMP + H2O -> dUMP + NH3  (cytosol)
   Genes: DCTD
   Evidence: PMID 8448179

19. HMR_8450, EC 2.7.4.14
   dCDP + dGDP <-> dCMP + dGTP  (cytosol)
   Genes: CMPK1

20. HMR_8452, EC 2.7.4.14
   2 dCDP <-> dCMP + dCTP  (cytosol)
   Genes: CMPK1

21. HMR_8454, EC 2.7.4.14
   dADP + dCDP <-> dATP + dCMP  (cytosol)
   Genes: CMPK1

22. HMR_7160, EC 2.7.7.7
   0.3 dATP + 0.2 dCTP + 0.2 dGTP + 0.3 dTTP -> DNA + PPi  (cytosol)
   Genes: (POLE4 and POLE3) or (POLD1 and POLD3 and POLD2 and POLD4) or (POLA2 and POLA1) or (POLA2 and POLD1 and POLD3 and POLE2 and POLA1 and POLD2 and POLE4 and POLE3 and POLD4 and POLE) or REV3L or POLQ or POLB or POLI or RFC5 or TENT4A or POLK or POLM or MYBBP1A or POLG or POLL or POLH or POLG2

23. HMR_7163, EC 3.1.11.2
   DNA + H2O -> 0.3 dAMP + 0.2 dCMP + 0.2 dGMP + 0.3 dTMP  (cytosol)
   Genes: (RAD1 and RAD9A) or ENSG00000164053 or TREX2 or TREX1

24. HMR_8456, EC 2.7.4.14
   dCDP + UDP <-> dCMP + UTP  (cytosol)
   Genes: CMPK1

25. HMR_8463, EC 2.7.4.14
   CDP + dCDP <-> CTP + dCMP  (cytosol)
   Genes: CMPK1

26. HMR_7161, EC 2.7.7.6, 2.7.7.19, 2.7.7.52
   0.18 ATP + 0.3 CTP + 0.34 GTP + 0.18 UTP -> PPi + RNA  (cytosol)
   Genes: (POLR3G or POLR3GL) and (PAPOLA or PAPOLG or TENT2) and (TUT7 or TUT4 or TUT1) and (ENSG00000181222 or ENSG00000284832) and (POLR3E or ENSG00000284282) and (POLR1H or ENSG00000206502 or ENSG00000224859 or ENSG00000233795 or ENSG00000235176 or ENSG00000235443 or ENSG00000236808 or ENSG00000236949) and POLR2J and POLR3B and POLR2B and POLR1A and POLR2E and POLRMT and POLR2F and POLR3H and POLR2C and POLR2I and MTPAP and POLR1B and POLR3F and POLR1E and POLR2D and POLR2K and POLR3A and POLR3K and POLR2H and POLR2G and POLR3D and POLR1C and POLR2L and POLR3C and ENSG00000186184

27. HMR_7164, EC 3.1.11.2
   H2O + RNA -> 0.18 AMP + 0.3 CMP + 0.34 GMP + 0.18 UMP  (cytosol)
   Genes: (RAD1 and RAD9A) or ENSG00000164053 or TREX2 or TREX1

28. HMR_7863, EC 2.7.4.14
   CDP + UDP <-> CTP + UMP  (cytosol)
   Genes: CMPK1

29. HMR_8465, EC 2.7.4.14
   2 CDP <-> CMP + CTP  (cytosol)
   Genes: CMPK1

30. HMR_7865, EC 2.7.4.14
   2 UDP <-> UMP + UTP  (cytosol)
   Genes: CMPK1

31. HMR_7867, EC 2.7.4.14
   GDP + UDP <-> GTP + UMP  (cytosol)
   Genes: CMPK1

32. HMR_7869, EC 2.7.4.14
   dADP + UDP <-> dATP + UMP  (cytosol)
   Genes: CMPK1

33. HMR_8469, EC 2.7.4.14
   CDP + dADP <-> CMP + dATP  (cytosol)
   Genes: CMPK1

34. HMR_7871, EC 2.7.4.14
   dCDP + UDP <-> dCTP + UMP  (cytosol)
   Genes: CMPK1

35. HMR_8471, EC 2.7.4.14
   CDP + dCDP <-> CMP + dCTP  (cytosol)
   Genes: CMPK1

36. HMR_7873, EC 2.7.4.14
   dGDP + UDP <-> dGTP + UMP  (cytosol)
   Genes: CMPK1

37. HMR_8448, EC 2.7.4.14
   CDP + dGDP <-> CMP + dGTP  (cytosol)
   Genes: CMPK1

38. HMR_8467, EC 2.7.4.14
   CDP + UDP <-> CMP + UTP  (cytosol)
   Genes: CMPK1

39. HMR_4601, EC 2.7.1.113
   ATP + deoxyguanosine -> ADP + dGMP + H+  (mitochondria)
   Genes: DGUOK
   Evidence: PMID 15748706

40. HMR_4633, EC 2.7.1.76
   ATP + deoxyadenosine -> ADP + dAMP + H+  (cytosol)
   Genes: ADA
   Evidence: PMID 11812127, 202960

41. HMR_4680, EC 2.4.2.3
   2-deoxy-D-ribose-1-phosphate + uracil <-> deoxyuridine + Pi  (cytosol)
   Genes: UPP1
   Evidence: PMID 14038100, 14156740, 6198074, 7838140

42. HMR_4641, EC 2.7.1.21
   ATP + deoxyuridine -> ADP + dUMP + H+  (cytosol)
   Genes: TK1
   Evidence: PMID 1063125, 16630572, 3457791

43. HMR_4806, EC 2.1.2.2
   10-formyl-THF + GAR -> H+ + N-formyl-GAR + THF  (cytosol)
   Genes: GART
   Evidence: PMID 11381136, 4084560, 9265631

44. HMR_7162, EC 2.7.7.8
   0.18 ADP + 0.3 CDP + 0.34 GDP + 0.18 UDP -> Pi + RNA  (cytosol)
   Genes: (POLR3G or POLR3GL) and (PAPOLA or PAPOLG or TENT2) and (TUT7 or TUT4 or TUT1) and (ENSG00000181222 or ENSG00000284832) and (POLR3E or ENSG00000284282) and (POLR1H or ENSG00000206502 or ENSG00000224859 or ENSG00000233795 or ENSG00000235176 or ENSG00000235443 or ENSG00000236808 or ENSG00000236949) and POLR2J and POLR3B and POLR2B and POLR1A and POLR2E and POLRMT and POLR2F and POLR3H and POLR2C and POLR2I and MTPAP and POLR1B and POLR3F and POLR1E and POLR2D and POLR2K and POLR3A and POLR3K and POLR2H and POLR2G and POLR3D and POLR1C and POLR2L and POLR3C and ENSG00000186184

45. HMR_7713, EC 3.1.3.5
   AMP + H2O -> adenosine + Pi  (lysosome)
   Genes: NT5C2 or NT5C3A or NT5C or NT5C3B or NT5M

46. HMR_7716, EC 3.1.3.5
   H2O + UMP -> Pi + uridine  (lysosome)
   Genes: NT5C2 or NT5C3A or NT5C or NT5C3B or NT5M

47. HMR_7721, EC 3.1.3.5
   CMP + H2O -> cytidine + Pi  (lysosome)
   Genes: NT5C2 or NT5C3A or NT5C or NT5C3B or NT5M

48. HMR_7725, EC 3.1.3.-
   dTMP + H2O -> Pi + thymidine  (lysosome)
   Genes: NT5C2 or NT5C3A or NT5C or NT5C3B or NT5M

49. HMR_7728, EC 3.1.3.5
   GMP + H2O -> guanosine + Pi  (lysosome)
   Genes: NT5C2 or NT5C3A or NT5C or NT5C3B or NT5M

50. HMR_7801, EC 2.7.4.10
   ADP + GDP <-> AMP + GTP  (mitochondria)
   Genes: AK3

51. HMR_7866, EC 2.7.4.14
   2 UDP <-> UMP + UTP  (nucleus)
   Genes: CMPK1

52. HMR_7864, EC 2.7.4.14
   CDP + UDP <-> CTP + UMP  (nucleus)
   Genes: CMPK1

53. HMR_7885, EC 2.7.4.6
   ADP + CTP <-> ATP + CDP  (nucleus)
   Genes: NME1-NME2 or NME1 or NME2

54. HMR_8449, EC 2.7.4.14
   CDP + dGDP <-> CMP + dGTP  (nucleus)
   Genes: CMPK1

55. HMR_7874, EC 2.7.4.14
   dGDP + UDP <-> dGTP + UMP  (nucleus)
   Genes: CMPK1

56. HMR_7888, EC 2.7.4.6
   ADP + dGTP <-> ATP + dGDP  (nucleus)
   Genes: NME1-NME2 or NME1 or NME2

57. HMR_8451, EC 2.7.4.14
   dCDP + dGDP <-> dCMP + dGTP  (nucleus)
   Genes: CMPK1

58. HMR_8453, EC 2.7.4.14
   2 dCDP <-> dCMP + dCTP  (nucleus)
   Genes: CMPK1

59. HMR_8455, EC 2.7.4.14
   dADP + dCDP <-> dATP + dCMP  (nucleus)
   Genes: CMPK1

60. HMR_7870, EC 2.7.4.14
   dADP + UDP <-> dATP + UMP  (nucleus)
   Genes: CMPK1

61. HMR_7892, EC 2.7.4.6
   ADP + dATP <-> ATP + dADP  (nucleus)
   Genes: NME1-NME2 or NME1 or NME2

62. HMR_8470, EC 2.7.4.14
   CDP + dADP <-> CMP + dATP  (nucleus)
   Genes: CMPK1

63. HMR_7868, EC 2.7.4.14
   GDP + UDP <-> GTP + UMP  (nucleus)
   Genes: CMPK1

64. HMR_7872, EC 2.7.4.14
   dCDP + UDP <-> dCTP + UMP  (nucleus)
   Genes: CMPK1

65. HMR_7891, EC 2.7.4.6
   ADP + dCTP <-> ATP + dCDP  (nucleus)
   Genes: NME1-NME2 or NME1 or NME2

66. HMR_8457, EC 2.7.4.14
   dCDP + UDP <-> dCMP + UTP  (nucleus)
   Genes: CMPK1

67. HMR_8459, EC 2.7.4.14
   ADP + dCDP <-> ATP + dCMP  (nucleus)
   Genes: CMPK1

68. HMR_8460, EC 2.7.4.14
   CDP + dCDP <-> CTP + dCMP  (nucleus)
   Genes: CMPK1

69. HMR_8466, EC 2.7.4.14
   2 CDP <-> CMP + CTP  (nucleus)
   Genes: CMPK1

70. HMR_8462, EC 2.7.4.14
   dCDP + GDP <-> dCMP + GTP  (nucleus)
   Genes: CMPK1

71. HMR_8478, EC 2.7.1.74
   ADP + dCMP + H+ <-> ATP + deoxycytidine  (nucleus)
   Genes: DCK

72. HMR_8479, EC 2.7.1.74
   dCMP + H+ + UDP <-> deoxycytidine + UTP  (nucleus)
   Genes: DCK

73. HMR_7884, EC 2.7.4.6
   ADP + UTP <-> ATP + UDP  (nucleus)
   Genes: NME1-NME2 or NME1 or NME2

74. HMR_8468, EC 2.7.4.14
   CDP + UDP <-> CMP + UTP  (nucleus)
   Genes: CMPK1

75. HMR_8472, EC 2.7.4.14
   CDP + dCDP <-> CMP + dCTP  (nucleus)
   Genes: CMPK1

76. HMR_7876, EC 2.7.4.14
   ADP + UDP <-> ATP + UMP  (nucleus)
   Genes: CMPK1

77. HMR_8458, EC 2.7.4.14
   ADP + CDP <-> ATP + CMP  (nucleus)
   Genes: CMPK1

78. HMR_8464, EC 2.7.4.14
   CDP + GDP <-> CMP + GTP  (nucleus)
   Genes: CMPK1

79. HMR_7875, EC 2.7.4.14
   ADP + UDP <-> ATP + UMP  (mitochondria)
   Genes: CMPK2

80. HMR_7717
   H2O + UMP -> Pi + uridine  (mitochondria)
   Genes: NT5C2 or NT5C3A or NT5C or NT5C3B or NT5M

81. HMR_7878, EC 2.7.4.6
   ADP + dITP <-> ATP + dIDP  (cytosol)
   Genes: NME1-NME2 or NME3 or NME4 or NME7 or NME6 or NME1 or NME2

82. HMR_7879, EC 3.6.1.19
   dITP + H2O -> dIMP + H+ + PPi  (cytosol)
   Genes: ITPA

83. HMR_7880, EC 3.1.3.-
   dIMP + H2O -> deoxyinosine + Pi  (cytosol)
   Genes: NT5C

84. HMR_7881, EC 2.7.4.6
   ADP + dITP <-> ATP + dIDP  (nucleus)
   Genes: NME1-NME2 or NME1 or NME2

85. HMR_7882, EC 2.7.4.6
   ADP + GTP <-> ATP + GDP  (nucleus)
   Genes: NME1-NME2 or NME1 or NME2

86. HMR_7883, EC 2.7.4.6
   ADP + UTP <-> ATP + UDP  (mitochondria)
   Genes: NME1-NME2 or NME3 or NME4 or NME7 or AK9 or NME6 or NME1 or NME2

87. HMR_7886, EC 2.7.4.6
   ADP + dTTP <-> ATP + dTDP  (mitochondria)
   Genes: NME1-NME2 or NME3 or NME4 or NME7 or AK9 or NME6 or NME1 or NME2

88. HMR_7887, EC 2.7.4.6
   ADP + dTTP <-> ATP + dTDP  (nucleus)
   Genes: NME1-NME2 or NME1 or NME2

89. HMR_7889, EC 2.7.4.6
   ADP + dUTP <-> ATP + dUDP  (nucleus)
   Genes: NME1-NME2 or NME1 or NME2

90. HMR_7890, EC 2.7.4.6
   ADP + dCTP <-> ATP + dCDP  (mitochondria)
   Genes: NME1-NME2 or NME3 or NME4 or NME7 or AK9 or NME6 or NME1 or NME2

91. HMR_7893, EC 2.7.4.6
   ADP + ITP <-> ATP + IDP  (nucleus)
   Genes: NME1-NME2 or NME1 or NME2

92. HMR_8083, EC 3.1.4.35
   cGMP + H2O -> GMP + H+  (nucleus)
   Genes: PDE4A or PDE8A or PDE4D or PDE1B or IL18BP or PDE5A or PDE3B or PDE6D or PDE9A or PDE3A or PDE4B or PDE7A

93. HMR_8085, EC 3.1.4.17
   cGMP + H2O -> GMP + H+  (Golgi apparatus)
   Genes: PDE4A or PDE8A or PDE4D or PDE1B or IL18BP or PDE5A or PDE3B or PDE6D or PDE9A or PDE3A or PDE4B or PDE7A

94. HMR_8087, EC 3.1.4.17
   cAMP + H2O -> AMP + H+  (Golgi apparatus)
   Genes: PDE4A or PDE8A or PDE4D or PDE1B or IL18BP or PDE5A or PDE3B or PDE6D or PDE9A or PDE3A or PDE4B or PDE7A

95. HMR_8443, EC 3.6.1.13
   ADP-glucose + H2O -> AMP + glucose-1-phosphate + 2 H+  (cytosol)
   Genes: NUDT5 or ADPRM or NUDT9

96. HMR_8444, EC 3.6.1.13
   ADP-mannose + H2O -> AMP + 2 H+ + mannose-1-phosphate  (cytosol)
   Genes: NUDT5 or ADPRM or NUDT9

97. HMR_8473, EC 3.5.4.4
   deoxyadenosine + H2O -> deoxyinosine + NH3  (extracellular)
   Genes: ADA

98. HMR_8474, EC 3.6.1.5, 3.6.1.6, 3.6.1.42
   ATP + 2 H2O -> AMP + 2 H+ + 2 Pi  (extracellular)
   Genes: ENTPD2 or ENTPD1 or CANT1 or ENTPD5 or ENTPD8 or ENTPD4 or ENTPD6

99. HMR_8477
   ADP + dCMP + H+ <-> ATP + deoxycytidine  (mitochondria)
   Genes: DCK

100. HMR_8482, EC 1.8.1.9
   H+ + NADPH + oxidized thioredoxin -> NADP+ + thioredoxin  (mitochondria)
   Genes: TXNRD2 or TXNRD3 or TXNRD1

101. HMR_8483, EC 3.6.1.23
   dUTP + H2O -> dUMP + H+ + PPi  (nucleus)
   Genes: DUT

102. HMR_8485, EC 3.6.1.6
   H2O + UDP -> H+ + Pi + UMP  (Golgi apparatus)
   Genes: CANT1 or ENTPD4 or ENTPD6

103. HMR_8486, EC 2.4.2.1
   adenosine + Pi <-> adenine + ribose-1-phosphate  (cytosol)
   Genes: PNP

104. HMR_8487, EC 3.1.3.5
   H2O + UMP -> Pi + uridine  (extracellular)
   Genes: NT5C3A

105. HMR_8488, EC 3.6.1.19
   H2O + XTP -> H+ + PPi + xanthosine-5-phosphate  (cytosol)
   Genes: ITPA

106. HMR_8489, EC 3.6.1.19
   H2O + ITP -> H+ + IMP + PPi  (cytosol)
   Genes: ITPA

107. HMR_4640, EC 2.7.4.4, 2.7.4.9
   ATP + dUMP -> ADP + dUDP  (mitochondria)
   Genes: DTYMK
   Evidence: PMID 13363863

108. HMR_6625, EC 2.7.1.21
   ATP + deoxyuridine -> ADP + dUMP + H+  (mitochondria)
   Genes: TK2

109. HMR_6626, EC 3.1.3.-
   dUMP + H2O -> deoxyuridine + Pi  (mitochondria)
   Genes: NT5C or NT5M